AGORA2 Acinetobacter baumannii Naval 113: Glutamate metabolism
Organism: Acinetobacter baumannii Naval 113
10 reactions and 13 genes.

1. glutamate racemase, EC 5.1.1.3
   D-Glutamate ⇌ L-glutamate  (cytosol)
   Genes: 903920.3.286.peg or 903920.3.2898.peg

2. L-Alanine Transaminase, EC 2.6.1.2
   2-Oxoglutarate + L-alanine ⇌ L-glutamate + Pyruvate  (cytosol)
   Genes: 903920.3.491.peg or 903920.3.3116.peg

3. Glutamine Synthetase, EC 6.3.1.2
   ATP + L-glutamate + Ammonium → ADP + L-glutamine + H+ + phosphate  (cytosol)
   Genes: 903920.3.2218_18.peg

4. glutaminase, EC 1.4.1.13, 1.4.7.1, 3.5.1.2, 3.5.1.38, 4.3.3.6, 6.3.4.2, 6.3.5.2, 6.3.5.4, 6.3.5.5
   L-glutamine + H2O → L-glutamate + Ammonium  (cytosol)
   Genes: 903920.3.1279.peg

5. glutamate dehydrogenase (NADP), EC 1.4.1.4
   L-glutamate + H2O + NADP+ ⇌ 2-Oxoglutarate + H+ + NADPH + Ammonium  (cytosol)
   Genes: 903920.3.1212_8.peg

6. 4-aminobutyrate transaminase, EC 2.6.1.19
   4-Aminobutanoate + 2-Oxoglutarate → L-glutamate + Succinic semialdehyde  (cytosol)
   Genes: ACINNAV113_RS18970

7. L-Glutamate:NADP+ oxidoreductase (transaminating), EC 1.4.1.13
   2 L-glutamate + NADP+ ⇌ 2-Oxoglutarate + L-glutamine + H+ + NADPH  (cytosol)
   Genes: ACINNAV113_RS18500 and ACINNAV113_RS18495

8. glutamate synthase (NADH2), EC 1.4.1.13
   2-Oxoglutarate + L-glutamine + H+ + NADH → 2 L-glutamate + NAD+  (cytosol)
   Genes: 903920.3.2685_2.peg or 903920.3.2686_1.peg

9. 1-pyrroline-5-carboxylate dehydrogenase, EC 1.5.1.12
   1-Pyrroline-5-carboxylate + 2 H2O + NAD+ → L-glutamate + H+ + NADH  (cytosol)
   Genes: ACINNAV113_RS07915

10. 1-pyrroline-5-carboxylate dehydrogenase, EC 1.5.1.12
   L-Glutamate 5-semialdehyde + H2O + NAD+ → L-glutamate + 2 H+ + NADH  (cytosol)
   Genes: ACINNAV113_RS07915

Genes: ACINNAV113_RS18970, 903920.3.491.peg, 903920.3.3116.peg, 903920.3.2218_18.peg, 903920.3.1212_8.peg, 903920.3.1279.peg, ACINNAV113_RS18500, ACINNAV113_RS18495, 903920.3.286.peg, 903920.3.2898.peg, 903920.3.2685_2.peg, 903920.3.2686_1.peg, ACINNAV113_RS07915